azospira_genomic (mishakula-group/community_sampling): L-lysine degradation V
Organism: an organism or community that the file does not name
4 reactions and 1 gene.
The model file names no subsystems; reactions are grouped by the subsystem or pathway that their identifiers have in BiGG, VMH, KEGG or MetaCyc, so a group may be only a fragment of its pathway.

reaction | equation | compartment | EC | gene rule | PMID
oryzae_rxn00417_oryzae_c0_oryzae_c: glutamine racemase | L-Glutamine0 [oryzae_c] + 0.01 oryzae_rxn00417_oryzae_c0_oryzae_c upper bound [fraction_reaction] <=> D-Glutamine0 [oryzae_c] + 0.01 oryzae_rxn00417_oryzae_c0_oryzae_c lower bound [fraction_reaction] | several | 5.1.1.10, 5.1.1.1 | oryzae_NC_016616_1_2562361_2563425 | -
oryzae_SERR_oryzae_c: serine racemase | L-Serine0 [oryzae_c] + 0.01 oryzae_SERR_oryzae_c upper bound [fraction_reaction] <=> D-Serine0 [oryzae_c] + 0.01 oryzae_SERR_oryzae_c lower bound [fraction_reaction] | several | 5.1.1.10, 5.1.1.1 | oryzae_NC_016616_1_2562361_2563425 | -
oryzae_rxn00652_oryzae_c0_oryzae_c: 2-Amino-3-mercaptopropionic acid racemase | L-Cysteine0 [oryzae_c] + 0.01 oryzae_rxn00652_oryzae_c0_oryzae_c upper bound [fraction_reaction] <=> D-Cysteine0 [oryzae_c] + 0.01 oryzae_rxn00652_oryzae_c0_oryzae_c lower bound [fraction_reaction] | several | 5.1.1.10, 5.1.1.1 | oryzae_NC_016616_1_2562361_2563425 | -
oryzae_rxn05955_oryzae_c0_oryzae_c: amino-acid racemase | L-Amino acid0 [oryzae_c] + 0.01 oryzae_rxn05955_oryzae_c0_oryzae_c upper bound [fraction_reaction] <=> D-Amino acid0 [oryzae_c] + 0.01 oryzae_rxn05955_oryzae_c0_oryzae_c lower bound [fraction_reaction] | several | 5.1.1.10, 5.1.1.1 | oryzae_NC_016616_1_2562361_2563425 | -